Pathway: Propanoate metabolism - Xylella fastidiosa 9a5c
KEGG pathway xfa00640
Organism: Xylella fastidiosa 9a5c (Prokaryotes > Bacteria > other Gammaproteobacteria > Xylella)
Genes are placed on KEGG's reference pathway by orthology. The organism may not use every step.
Class: Metabolism > Carbohydrate metabolism

[Reactions]
2-Methyl-trans-aconitate <=> (Z)-But-2-ene-1,2,3-tricarboxylate (R11264, EC 5.3.3.-). Catalysed by 2-methylaconitate isomerase: XF_1243.
(Z)-But-2-ene-1,2,3-tricarboxylate <=> (2S,3R)-3-Hydroxybutane-1,2,3-tricarboxylate. (2S,3R)-3-Hydroxybutane-1,2,3-tricarboxylate <=> (Z)-But-2-ene-1,2,3-tricarboxylate + H2O (R04425, EC 4.2.1.99). Catalysed by aconitate hydratase 2 / 2-methylisocitrate dehydratase: XF_0292.
(2S,3R)-3-Hydroxybutane-1,2,3-tricarboxylate <=> Succinate. (2S,3R)-3-Hydroxybutane-1,2,3-tricarboxylate <=> Pyruvate + Succinate (R00409, EC 4.1.3.30). Catalysed by methylisocitrate lyase: XF_1234.
Propanoyl-CoA <=> Propionyladenylate. Propionyladenylate + CoA <=> AMP + Propanoyl-CoA (R00926, EC 6.2.1.1). Catalysed by acetyl-CoA synthetase: XF_2255.
Propionyladenylate <=> Propanoate. ATP + Propanoate <=> Diphosphate + Propionyladenylate (R01354, EC 6.2.1.1). Catalysed by acetyl-CoA synthetase: XF_2255.
Enzyme N6-(dihydrolipoyl)lysine => Enzyme N6-(lipoyl)lysine. Enzyme N6-(dihydrolipoyl)lysine + NAD+ <=> Enzyme N6-(lipoyl)lysine + NADH + H+ (R07618, EC 1.8.1.4). Catalysed by dihydrolipoyl dehydrogenase: XF_0868, XF_1548.
Propenoyl-CoA => Propanoyl-CoA. Propanoyl-CoA + NADP+ <=> Propenoyl-CoA + NADPH + H+ (R00919, EC 1.3.1.-). Catalysed by acrylyl-CoA reductase (NADPH): XF_0451.
Acetyl-CoA => Malonyl-CoA. ATP + Acetyl-CoA + HCO3- <=> ADP + Orthophosphate + Malonyl-CoA (R00742, EC 6.4.1.2). Catalysed by acetyl-CoA carboxylase, biotin carboxylase subunit: XF_0049; acetyl-CoA carboxylase carboxyl transferase subunit alpha: XF_0203; acetyl-CoA carboxylase carboxyl transferase subunit beta: XF_1467; acetyl-CoA carboxylase biotin carboxyl carrier protein: XF_0048.
Succinate <=> Succinyl-CoA. ATP + Succinate + CoA <=> ADP + Orthophosphate + Succinyl-CoA (R00405, EC 6.2.1.5). Catalysed by succinyl-CoA synthetase alpha subunit: XF_2548; succinyl-CoA synthetase beta subunit: XF_2547.
